AGORA2 Escherichia coli P0304816 9: Reactions with no subsystem
Organism: Escherichia coli P0304816 9
38 reactions and 12 genes.

reaction | equation | compartment | EC | gene rule | PMID
ATPS4pp: ATP synthase (four protons for one ATP), periplasmatic | ADP [cytosol] + 4 H+ [periplasm] + phosphate [cytosol] -> ATP [cytosol] + H2O [cytosol] + 3 H+ [cytosol] | several | - | - | -
CYTBDpp: cytochrome oxidase bd (ubiquinol-8: 2 protons), periplasmatic | 2 H+ [cytosol] + 0.5 O2 [cytosol] + Ubiquinol-8 [cytosol] -> H2O [cytosol] + 2 H+ [periplasm] + Ubiquinone-8 [cytosol] | several | - | - | -
FDH2pp: formate dehydrogenase (quinone-8: 2 protons), periplasmatic | Formate [cytosol] + 3 H+ [cytosol] + Ubiquinone-8 [cytosol] -> CO2 [cytosol] + 2 H+ [periplasm] + Ubiquinol-8 [cytosol] | several | - | - | -
FDMO: FMNH2-dependent monooxygenase | Reduced FMN + Isethionic acid + O2 -> FMN + glycolaldehyde + H2O + H+ + Sulfite | cytosol | 1.14.14.5 | ECP03048169_RS05410 | -
FDMO2: FMNH2-dependent monooxygenase (methanesulfonate) | Reduced FMN + methanesulfonate + O2 -> formaldehyde + FMN + H2O + H+ + Sulfite | cytosol | 1.14.14.34, 1.14.14.5, 1.14.14. | ECP03048169_RS05410 | -
FDMO3: FMNH2-dependent monooxygenase (ethanesulfonate) | ethanesulfonate + Reduced FMN + O2 -> Acetaldehyde + FMN + H2O + H+ + Sulfite | cytosol | - | ECP03048169_RS05410 | -
FDMO4: FMNH2-dependent monooxygenase (butanesulfonate) | butanesulfonate + Reduced FMN + O2 -> Butanal + FMN + H2O + H+ + Sulfite | cytosol | 1.14.14.5 | ECP03048169_RS05410 | -
FDMO5: FMN-dependent monooxygenase (hexanesulfonate) | Reduced FMN + hexanesulfonate + O2 -> FMN + H2O + H+ + hexanal + Sulfite | cytosol | - | ECP03048169_RS05410 | -
FDMO6: FMNH2-dependent monooxygenase (sulfoacetate) | Reduced FMN + O2 + sulfoacetate -> FMN + glyoxylate + H2O + H+ + Sulfite | cytosol | - | ECP03048169_RS05410 | -
FRDO: frdo | Reduced ferredoxin + NADP+ -> Oxidized ferredoxin + H+ + NADPH | cytosol | 1.18.1.2 | ECP03048169_RS21555 | -
HYD4: hydrogen:ferredoxin oxidoreductase | Reduced ferredoxin -> Oxidized ferredoxin + Hydrogen | cytosol | 1.12.7.2 | - | -
HYD1pp: hydrogenase (ubiquinone-8: 2 protons), periplasmatic | Hydrogen [cytosol] + 2 H+ [cytosol] + Ubiquinone-8 [cytosol] -> 2 H+ [periplasm] + Ubiquinol-8 [cytosol] | several | - | - | -
HYD2pp: Hydrogenase (menaquinone8: 2 protons), periplasmatic | Hydrogen [cytosol] + 2 H+ [cytosol] + Menaquinone 8 [cytosol] -> 2 H+ [periplasm] + Menaquinol 8 [cytosol] | several | - | - | -
CYOmqpp: Cytochrome oxidase, proton pump (Menaquinol), periplasmatic | 4 H+ [cytosol] + Menaquinol 8 [cytosol] + 0.5 O2 [cytosol] -> H2O [cytosol] + 4 H+ [periplasm] + Menaquinone 8 [cytosol] | several | - | - | -
NADH10: NADH dehydrogenase (menaquinone-8 & 0 protons) | H+ + Menaquinone 8 + NADH -> Menaquinol 8 + NAD+ | cytosol | 1.6.5.3 | ECP03048169_RS06670 | -
CYTBD2pp: cytochrome oxidase bd (menaquinol-8: 2 protons), periplasmatic | 2 H+ [cytosol] + Menaquinol 8 [cytosol] + 0.5 O2 [cytosol] -> H2O [cytosol] + 2 H+ [periplasm] + Menaquinone 8 [cytosol] | several | - | - | -
bio1 | 0.0079397 10-Formyltetrahydrofolate + 0.0079397 2-Demethylmenaquinone 8 + 0.0079397 5-Methyltetrahydrofolate + 0.0079397 acyl carrier protein + 0.0018061 Peptidoglycan polymer (n subunits) + 0.0079397 Adenosylcobalamin + 0.26756 L-alanine + 0.0079397 S-Adenosyl-L-methionine + 0.1934 L-arginine + 0.14833 L-asparagine + 0.14833 L-aspartate + 41.2914 ATP + 0.0079397 calcium(2+) + 0.0079397 Chloride + 0.0085871 cardiolipin (tetraoctadecanoyl, n-C18:0) + 0.0085871 cardiolipin (14-methyl-hexadecanoyl, anteiso-C17) + 0.0085871 cardiolipin (15-methyl-hexadecanoyl, iso-C17) + 0.0079397 CoA + 0.0079397 Co2+ + 0.025039 core oligosaccharide lipid A + 0.026124 CTP + 0.0079397 Cu2+ + 0.056954 L-cysteine + 0.013329 dATP + 0.013544 dCTP + 0.013544 dGTP + DNA replication + 0.02504 dTDP-L-rhamnose + 0.013329 dTTP + 0.0079397 FAD + 0.0079397 Fe2+ + 0.0079397 Fe3+ + 0.261 L-glutamine + 0.261 L-glutamate + 0.40933 Glycine + 0.0079397 Reduced glutathione + 0.042403 GTP + 41.257 H+ + 0.081948 L-histidine + 0.27043 L-isoleucine + 0.0079397 potassium + 0.02504 KDO(2)-lipid IV(A) with laurate + 0.34746 L-leucine + 0.3237 L-lysine + 0.1135 L-methionine + 0.0079397 magnesium + 0.0079397 Mn2+ + 0.0079397 Menaquinone 8 + 0.0079397 NAD+ + 0.0079397 NADP+ + 0.0085871 phosphatidylethanolamine (dioctadecanoyl, n-C18:0) + 0.0085871 Phosphatidylethanolamine (14-methyl-hexadecanoyl, anteiso-C17) + 0.0085871 Phosphatidylethanolamine (15-methyl-hexadecanoyl, iso-C17) + 0.0085871 Phosphatidylglycerol (dioctadecanoyl, n-C18:0) + 0.0085871 Phosphatidylglycerol (14-methyl-hexadecanoyl, anteiso-C17) + 0.0085871 Phosphatidylglycerol (15-methyl-hexadecanoyl, iso-C17) + 0.17619 L-phenylalanine + 0.0079397 Protoheme + 0.16103 L-proline + Protein biosynthesis + 0.0079397 Putrescine + 0.0079397 Pyridoxal 5-phosphate + 0.0079397 Ubiquinone-8 + 0.0079397 Riboflavin + RNA transcription + 0.21675 L-serine + 0.0079397 Siroheme + 0.0079397 sulfate + 0.0079397 Spermidine + 0.0079397 5,6,7,8-Tetrahydrofolate + 0.0079397 Thiamine diphosphate + 0.18684 L-threonine + 0.054496 L-tryptophan + 0.11104 L-tyrosine + 0.0018061 Undecaprenyl diphosphate + 0.028225 UTP + 0.30772 L-valine + 0.0079397 Zinc -> 0.0072242 Peptidoglycan polymer (n-1 subunits) + 41.257 ADP + 0.0079397 apoprotein + Produced biomass + 0.0079397 Cobinamide + 0.0079397 5,6-Dimethylbenzimidazole + 45.354 H2O + 41.2491 phosphate + 0.18489 Diphosphate | cytosol | - | - | -
DMSOR1: Dimethyl sulfoxide reductase (Menaquinol 8) | Dimethyl sulfoxide + Menaquinol 8 -> Dimethyl sulfide + H2O + Menaquinone 8 | cytosol | 1.8.5.3 | ECP03048169_RS05205 and ECP03048169_RS05210 and ECP03048169_RS05200 | -
DMSORmqpp: Dimethyl sulfoxide reductase (Menaquinol), periplasmatic | Dimethyl sulfoxide [periplasm] + Menaquinol 8 [cytosol] -> Dimethyl sulfide [periplasm] + H2O [periplasm] + Menaquinone 8 [cytosol] | several | - | - | -
NO2rPmqpp: Ammonia-forming cytochrome c nitrite reductase, periplasmic (Menaquinol), periplasmatic | 2 H+ [periplasm] + 3 Menaquinol 8 [cytosol] + Nitrite [periplasm] -> 2 H2O [periplasm] + 3 Menaquinone 8 [cytosol] + Ammonium [periplasm] | several | - | - | -
NO3R2pp: Nitrate reductase (Menaquinol-8), periplasmatic | 2 H+ [cytosol] + Menaquinol 8 [cytosol] + Nitrate [cytosol] -> H2O [cytosol] + 2 H+ [periplasm] + Menaquinone 8 [cytosol] + Nitrite [cytosol] | several | - | - | -
NTRIR2x: nitrite Reductase (NADH) | 5 H+ + 3 NADH + Nitrite -> 2 H2O + 3 NAD+ + Ammonium | cytosol | 1.7.1.15 | 1116185.3.3573_50.peg | -
NTRIR2y: Nitrite reductase (NADP) | 5 H+ + 3 NADPH + Nitrite -> 2 H2O + 3 NADP+ + Ammonium | cytosol | 1.7.1.4 | 1116185.3.3573_50.peg | -
NTRIR5: Cytochrome c nitrite reductase | 6 Ferricytochrome c + 2 H2O + Ammonium <-> 6 Ferrocytochrome C + 8 H+ + Nitrite | cytosol | 1.7.2.2 | ECP03048169_RS22300 | -
NO3rPmqpp: Respiratory nitrate reductase, periplasmic (Menaquinol), periplasmatic | Menaquinol 8 [cytosol] + Nitrate [periplasm] -> H2O [periplasm] + Menaquinone 8 [cytosol] + Nitrite [periplasm] | several | - | - | -
NO2rPuqpp: Ammonia-forming cytochrome c nitrite reductase, periplasmic (Ubiquinol), periplasmatic | 2 H+ [periplasm] + Nitrite [periplasm] + 3 Ubiquinol-8 [cytosol] -> 2 H2O [periplasm] + Ammonium [periplasm] + 3 Ubiquinone-8 [cytosol] | several | - | - | -
TMAOR1: Trimethylamine N-oxide reductase (menaquinol 8) | H+ + Menaquinol 8 + Trimethylamine N-oxide -> H2O + Menaquinone 8 + trimethylamine | cytosol | 1.6.6.9 | ECP03048169_RS05200 and ECP03048169_RS05210 and ECP03048169_RS05205 | -
TMAOR1epp: Trimethylamine N-oxide reductase menaquinol 8 (extracellular) irreversible, periplasmatic | H+ [periplasm] + Menaquinol 8 [cytosol] + Trimethylamine N-oxide [periplasm] -> H2O [periplasm] + Menaquinone 8 [cytosol] + trimethylamine [periplasm] | several | - | - | -
TMAOR2epp: Trimethylamine N-oxide reductase demethylmenaquinol 8 (extracellular), periplasmatic | 2-Demethylmenaquinol 8 [cytosol] + H+ [periplasm] + Trimethylamine N-oxide [periplasm] <-> 2-Demethylmenaquinone 8 [cytosol] + H2O [periplasm] + trimethylamine [periplasm] | several | - | - | -
HYD3: Hydrogenase (Demethylmenaquinone-8: 2 protons) | 2-Demethylmenaquinone 8 + Hydrogen -> 2-Demethylmenaquinol 8 | cytosol | 1.12.99.6 | (ECP03048169_RS05605 or ECP03048169_RS16495) and (ECP03048169_RS16480 or ECP03048169_RS05610) | -
DMSOR2: Dimethyl sulfoxide reductase (Demethylmenaquinol 8) | 2-Demethylmenaquinol 8 + Dimethyl sulfoxide -> 2-Demethylmenaquinone 8 + Dimethyl sulfide + H2O | cytosol | 1.8.5.3 | ECP03048169_RS05210 and ECP03048169_RS05200 and ECP03048169_RS05205 | -
NADH9: NADH dehydrogenase (demethylmenaquinone-8 & 0 protons) | 2-Demethylmenaquinone 8 + H+ + NADH -> 2-Demethylmenaquinol 8 + NAD+ | cytosol | 1.6.5.3 | ECP03048169_RS06670 | -
DMSORdmqpp: Dimethyl sulfoxide reductase (2-demethylmenaquinone), periplasmatic | 2-Demethylmenaquinol 8 [cytosol] + Dimethyl sulfoxide [periplasm] -> 2-Demethylmenaquinone 8 [cytosol] + Dimethyl sulfide [periplasm] + H2O [periplasm] | several | - | - | -
TMAOR2: Trimethylamine N-oxide reductase (demethylmenaquinol 8) | 2-Demethylmenaquinol 8 + H+ + Trimethylamine N-oxide -> 2-Demethylmenaquinone 8 + H2O + trimethylamine | cytosol | 1.6.6.9 | ECP03048169_RS05205 and ECP03048169_RS05210 and ECP03048169_RS05200 | -
NADH5: NADH dehydrogenase (ubiquinone-8 ) | H+ + NADH + Ubiquinone-8 -> NAD+ + Ubiquinol-8 | cytosol | 1.6.5.3 | ECP03048169_RS06670 | -
NADH6pp: NADH dehydrogenase (ubiquinone-8 & 3.5 protons), periplasmatic | 4.5 H+ [cytosol] + NADH [cytosol] + Ubiquinone-8 [cytosol] -> 3.5 H+ [periplasm] + NAD+ [cytosol] + Ubiquinol-8 [cytosol] | several | - | - | -
NO3R1pp: Nitrate reductase (Ubiquinol-8), periplasmatic | 2 H+ [cytosol] + Nitrate [cytosol] + Ubiquinol-8 [cytosol] -> H2O [cytosol] + 2 H+ [periplasm] + Nitrite [cytosol] + Ubiquinone-8 [cytosol] | several | - | - | -
NO3rPuqpp: Respiratory nitrate reductase, periplasmic (Ubiquinol), periplasmatic | Nitrate [periplasm] + Ubiquinol-8 [cytosol] -> H2O [periplasm] + Nitrite [periplasm] + Ubiquinone-8 [cytosol] | several | - | - | -